One subsystem of 273121.8 (emmamglass/PATHGENN), a genome-scale metabolic model of Wolinella succinogenes DSM 1740: 47 reactions and 57 genes.
The model file names no subsystems; reactions are grouped by the subsystem or pathway that their identifiers have in BiGG, VMH, KEGG or MetaCyc, so a group may be only a fragment of its pathway.
Gene identifiers with a prefix, such as wsu:WS0430, appear to be sequence matches in KEGG and can belong to other species.

reaction | equation | compartment | EC | gene rule | PMID
Deoxycytidine Triphosphate:Dna Deoxynucleotidyltransferase (Dna-Directed) | PPi => dCTP | cytosol | 2.7.7.7 | wsu:WS0430 or wsu:WS1731 or wsu:WS0596 or seon:BWZ22_14070 or rgn:RGna_12450 or ast:Asulf_00210 or bbl:BLBBGE_590 or wsu:WS2096 or roc:HF520_13335 or wsu:WS0001 or sti:Sthe_0940 or wsu:WS0221 or rht:NT26_3932 or wsu:WS1874 or wsu:WS1983 | -
Dcdp Phosphotransferase | dCDP + ATP <=> ADP + dCTP | cytosol | 2.7.4.6 | wsu:WS1991 | -
Dctp Deaminase | H2O + H+ + dCTP <=> NH3 + dUTP | cytosol | 3.5.4.13 | wsu:WS1071 | -
Dudp Phosphotransferase | dUDP + ATP <=> dUTP + ADP | cytosol | 2.7.4.6 | wsu:WS1991 | -
Dutp Pyrophosphatase | H2O + dUTP => PPi + 2 H+ + dUMP | cytosol | 3.6.1.19, 3.6.1.23 | wsu:WS0800 or wsu:WS1795 | -
5'-Nucleotidase (Dump) | dUMP + H2O => Phosphate + Deoxyuridine | cytosol | 3.1.3.5 | wsu:WS1678 or bih:BIP78_1623 or mdv:C5Q96_06450 | -
deoxyuridine:orthophosphate 2-deoxy-D-ribosyltransferase | Deoxyuridine + Phosphate <=> Uracil + deoxyribose-1-phosphate | cytosol | 2.4.2.1, 2.4.2.23, 2.4.2.3 | apv:Apar_0977 | -
UMP diphosphorylase | Uracil + PRPP => PPi + H+ + UMP | cytosol | 2.4.2.9 | wsu:WS1653 | -
Rxnqt-4150 | H2O + UMP => Uridine + Phosphate | cytosol | 3.1.3.5 | wsu:WS1678 or bih:BIP78_1623 or mdv:C5Q96_06450 | -
Uridine:Phosphate Alpha-D-Ribosyltransferase | Phosphate + Uridine <=> Uracil + Ribose 1-phosphate | cytosol | 2.4.2.2, 2.4.2.3 | wsu:WS0164 | -
Cytidine:orthophosphate alpha-D-ribosyltransferase | Cytosine + Ribose 1-phosphate => Phosphate + Cytidine | cytosol | 2.4.2.2 | wsu:WS0164 | -
Cytidine Deaminase | H2O + H+ + Cytidine <=> NH3 + Uridine | cytosol | 3.5.4.5 | dau:Daud_2046 | -
Ump Kinase | ATP + H+ + UMP <=> ADP + UDP | cytosol | 2.7.4.14, 2.7.4.22, 2.7.4.4 | wsu:WS0238 | -
Thymidine:Phosphate Deoxy-Alpha-D-Ribosyltransferase | Phosphate + Thymidine <=> deoxyribose-1-phosphate + Thymine | cytosol | 2.4.2.2, 2.4.2.4 | wsu:WS0164 | -
5-Methylcytosine aminohydrolase | 5-Methylcytosine + H2O + H+ <=> Thymine + NH3 | cytosol | 3.5.4.1 | wsu:WS1357 or loki:Lokiarch_40350 | -
Deoxycytidine aminohydrolase | H2O + H+ + Deoxycytidine <=> NH3 + Deoxyuridine | cytosol | 3.5.4.14, 3.5.4.5 | dau:Daud_2046 | -
ATP:dUMP phosphotransferase | ATP + H+ + dUMP <=> ADP + dUDP | cytosol | 2.7.4.4, 2.7.4.9 | wsu:WS0613 | -
2'-Deoxyuridine 5'-diphosphate:oxidized-thioredoxin | UDP + trdrd <=> H2O + dUDP + trdox | cytosol | 1.17.4.1 | faa:HMPREF0389_01621 or hcl:NCTC13205_00209 or wsu:WS1764 | -
Thioredoxin Reductase (Nadph) | NADPH + H+ + trdox <=> NADP + trdrd | cytosol | 1.6.4.5, 1.8.1.9 | goq:ACH46_10195 or wsu:WS0327 or lpil:LIP_0504 or bug:BC1001_1598 or wsu:WS0454 | -
2'-Deoxycytidine diphosphate:oxidized-thioredoxin 2'-oxidoreductase | CDP + trdrd <=> H2O + dCDP + trdox | cytosol | 1.17.4.1 | faa:HMPREF0389_01621 or hcl:NCTC13205_00209 or wsu:WS1764 | -
5,10-Methylenetetrahydrofolate,Nadph:Dump C-Methyltransferase | 5-10-Methylenetetrahydrofolate + dUMP + FADH2 <=> FAD + Tetrahydrofolate + dTMP | cytosol | 2.1.1.148 | wsu:WS2228 | -
5'-nucleotidase (dTMP) | dTMP + H2O => Thymidine + Phosphate | cytosol | 3.1.3.35, 3.1.3.5 | wsu:WS1678 or bih:BIP78_1623 or mdv:C5Q96_06450 | -
Thymidylate Kinase | ATP + H+ + dTMP <=> ADP + dTDP | cytosol | 2.7.4.12, 2.7.4.13, 2.7.4.9 | wsu:WS0613 | -
Dtdp Phosphotransferase | dTDP + ATP <=> ADP + TTP | cytosol | 2.7.4.6 | wsu:WS1991 | -
Deoxythymidine Triphosphate:Dna Deoxynucleotidyltransferase (Dna-Directed) | PPi => TTP | cytosol | 2.7.7.7 | wsu:WS0430 or wsu:WS1731 or wsu:WS0596 or seon:BWZ22_14070 or rgn:RGna_12450 or ast:Asulf_00210 or bbl:BLBBGE_590 or wsu:WS2096 or roc:HF520_13335 or wsu:WS0001 or sti:Sthe_0940 or wsu:WS0221 or rht:NT26_3932 or wsu:WS1874 or wsu:WS1983 | -
UTP:RNA uridylyltransferase | PPi => UTP | cytosol | 2.7.7.48, 2.7.7.52, 2.7.7.6 | wsu:WS0239 or wsu:WS0467 or wsu:WS1692 | -
ATP:UDP phosphotransferase | ATP + UDP <=> ADP + UTP | cytosol | 2.7.4.6 | wsu:WS1991 | -
CTP aminohydrolase | H2O + CTP + H+ <=> NH3 + UTP | cytosol | 3.5.4.13 | wsu:WS1071 | -
CTP synthase | H2O + ATP + L-Glutamine + UTP => ADP + Phosphate + L-Glutamate + CTP + 2 H+ | cytosol | 6.3.4.2 | hhm:BN341_18130 or wsu:WS0224 | -
ATP:CDP phosphotransferase | CDP + ATP <=> ADP + CTP | cytosol | 2.7.4.6 | wsu:WS1991 | -
Utp:Ammonia Ligase (Adp-Forming) | ATP + NH3 + UTP => ADP + Phosphate + CTP + 2 H+ | cytosol | 6.3.4.2 | hhm:BN341_18130 or wsu:WS0224 | -
Ctp:Rna Cytidylyltransferase (Dna-Directed) | PPi => CTP | cytosol | 2.7.7.48, 2.7.7.6 | wsu:WS0239 or wsu:WS0467 or wsu:WS1692 | -
3-Hydroxypropionate:Nadp+ Oxidoreductase | Hydracrylic acid + NADP <=> 3-Oxopropanoate + NADPH + H+ | cytosol | 1.1.1.-, 1.1.1.298 | des:DSOUD_3422 | -
P1,P4-Bis(5'-Uridyl)-Tetraphosphate Uridylohydrolase | UppppU + H2O => UTP + H+ + UMP | cytosol | 3.6.1.17 | nax:HC341_00990 | -
5'-Nucleotidase (Dcmp) | dCMP + H2O => Deoxycytidine + Phosphate | cytosol | 3.1.3.-, 3.1.3.5 | wsu:WS1678 or bih:BIP78_1623 or mdv:C5Q96_06450 | -
Cytidine-5'-Monophosphate Phosphohydrolase | CMP + H2O => Cytidine + Phosphate | cytosol | 3.1.3.5, 3.1.3.91 | wsu:WS1678 or bih:BIP78_1623 or mdv:C5Q96_06450 | -
Atp:2'-Deoxy-5-Hydroxymethylcytidine-5'-Diphosphate Phosphotransferase | 2'-Deoxy-5-hydroxymethylcytidine-5'-diphosphate + ATP <=> 2'-Deoxy-5-hydroxymethylcytidine-5'-triphosphate + ADP | cytosol | 2.7.4.6 | wsu:WS1991 | -
ODCase | Orotidylic acid + H+ => CO2 + UMP | cytosol | 4.1.1.23 | wsu:WS0297 | -
CARBPSYN-RXN | H2CO3 + H2O + 2 ATP + L-Glutamine => 2 ADP + Phosphate + L-Glutamate + 2 H+ + Carbamoylphosphate | cytosol | 6.3.5.5 | haxi:HAALTHF_04080n or wsu:WS2050 or wsu:WS2147 | -
ASPCARBTRANS-RXN | L-Aspartate + Carbamoylphosphate => Phosphate + H+ + N-Carbamoyl-L-aspartate | cytosol | 2.1.3.2 | wsu:WS0580 | -
Dihydroorotase | N-Carbamoyl-L-aspartate + H+ <=> H2O + S-Dihydroorotate | cytosol | 3.5.2.3 | wsu:WS2002 or wsu:WS1479 | -
(S)-dihydroorotate:quinone oxidoreductase | S-Dihydroorotate + Chinone <=> Orotate + Quinol | cytosol | 1.3.5.2 | wsu:WS2219 | -
OPRT | PPi + H+ + Orotidylic acid <=> PRPP + Orotate | cytosol | 2.4.2.10 | wsu:WS0315 | -
Polyribonucleotide:Phosphate Uridylyltransferase | Phosphate => UDP | cytosol | 2.7.7.8 | wsu:WS0899 | -
Polyribonucleotide:Phosphate Cytidylyltransferase | Phosphate => CDP | cytosol | 2.7.7.8 | wsu:WS0899 | -
Cytidine-5'-Monophosphate Phosphoribohydrolase | H2O + CMP <=> Cytosine + alpha-D-Ribose 5-phosphate | cytosol | 3.2.2.10 | rah:Rahaq_0852 | -
Cytosine aminohydrolase | Cytosine + H2O + H+ => Uracil + NH3 | cytosol | 3.5.4.1 | wsu:WS1357 or loki:Lokiarch_40350 | -

Subsystem: Pyrimidine metabolism